D-Arginine and D-ornithine metabolism in Staphylococcus epidermidis
Subsystem of 1282.4634 (emmamglass/Bacterial_Pathogens_GENRE_Database), a genome-scale metabolic model of Staphylococcus epidermidis. It holds 3 reactions and 2 genes.
The model file names no subsystems; reactions are grouped by the subsystem or pathway that their identifiers have in BiGG, VMH, KEGG or MetaCyc, so a group may be only a fragment of its pathway.
Identifiers like ser:SERP1778 are KEGG genes, often of other species, which seem to stand in for this genome's matching genes.

reaction | equation | compartment | EC | gene rule | PMID
rxn00472_c: Ornithine Racemase | Ornithine <-> D-Ornithine | cytosol | 5.1.1.10, 5.1.1.12, 5.1.1.9 | ser:SERP1778 | -
rxn06168_c: D-Ornithine:2-oxoglutarate aminotransferase | D-Ornithine + 2-Oxo acid <-> 2-Oxo-5-aminovalerate + D-Amino acid | cytosol | 2.6.1.21 | seps:DP17_374 | -
rxn06281_c: D-Arginine:2-oxoglutarate aminotransferase | D-Arginine + 2-Oxo acid <-> 2-Oxo-5-guanidinopentanoate + D-Amino acid | cytosol | 2.6.1.21 | seps:DP17_374 | -